O-glycan degradation in Bacteroides thetaiotaomicron
Subsystem of M_Bacteroides_thetaiotaomicron_VPI_5482 (IdunBurgos/SteadierCom-Case-Studies), a genome-scale metabolic model of Bacteroides thetaiotaomicron. It holds 15 reactions.
The model file names no subsystems; reactions are grouped by the subsystem or pathway that their identifiers have in BiGG, VMH, KEGG or MetaCyc, so a group may be only a fragment of its pathway.

1. Beta-galactosidase, mucin-type O-glycans, extracellular, periplasmatic (GALASE_OGLYCAN1epp)
   F1alpha + Water -> Core 6 + D-Galactose  (periplasm)

2. N-acetylglucosaminidase, mucin-type O-glycans, extracellular, periplasmatic (GLCNACASE_OGLYCAN1epp)
   Core 6 + Water -> Tn antigen + N-acetyl-D-glucosamine  (periplasm)

3. N-acetylgalactosaminidase, mucin-type O-glycans, extracellular, periplasmatic (GALNACASE_OGLYCAN1epp)
   Tn antigen + Water -> protein-linked serine or threonine residue (O-glycosylation site) + N-acetyl-D-galactosamine  (periplasm)

4. Beta-galactosidase, mucin-type O-glycans, extracellular, periplasmatic (GALASE_OGLYCAN3epp)
   Core 8 + Water -> Tn antigen + D-Galactose  (periplasm)

5. N-acetylgalactosaminidase, mucin-type O-glycans, extracellular, periplasmatic (GALNACASE_OGLYCAN2epp)
   Core 5 + Water -> Tn antigen + N-acetyl-D-galactosamine  (periplasm)

6. N-acetylgalactosaminidase, mucin-type O-glycans, extracellular, periplasmatic (GALNACASE_OGLYCAN3epp)
   Core 7 + Water -> Tn antigen + N-acetyl-D-galactosamine  (periplasm)

7. N-acetylglucosaminidase, mucin-type O-glycans, extracellular, periplasmatic (GLCNACASE_OGLYCAN2epp)
   GlcNAc-alpha-1,4-Core 2 + Water -> N-acetyl-D-glucosamine + Core 2  (periplasm)

8. N-acetylglucosaminidase, mucin-type O-glycans, extracellular, periplasmatic (GLCNACASE_OGLYCAN3epp)
   Core 2 + Water -> T antigen (core 1) + N-acetyl-D-glucosamine  (periplasm)

9. Beta-galactosidase, mucin-type O-glycans, extracellular, periplasmatic (GALASE_OGLYCAN2epp)
   T antigen (core 1) + Water -> Tn antigen + D-Galactose  (periplasm)

10. N-acetylglucosaminidase, mucin-type O-glycans, extracellular, periplasmatic (GLCNACASE_OGLYCAN4epp)
   GlcNAc-alpha-1,4-Core 1 + Water -> T antigen (core 1) + N-acetyl-D-glucosamine  (periplasm)

11. N-acetylglucosaminidase, mucin-type O-glycans, extracellular, periplasmatic (GLCNACASE_OGLYCAN5epp)
   Core 4 + Water -> N-acetyl-D-glucosamine + Core 3  (periplasm)

12. N-acetylglucosaminidase, mucin-type O-glycans, extracellular, periplasmatic (GLCNACASE_OGLYCAN6epp)
   Core 3 + Water -> Tn antigen + N-acetyl-D-glucosamine  (periplasm)

13. Sialidase, mucin-type O-glycans, extracellular, periplasmatic (SIAASE_OGLYCAN1epp)
   Water + sialyl-Tn antigen -> Tn antigen + N-acetylneuraminate  (periplasm)

14. Sialidase, mucin-type O-glycans, extracellular, periplasmatic (SIAASE_OGLYCAN2epp)
   disialyl-T antigen + Water -> N-acetylneuraminate + sialyl-T antigen  (periplasm)

15. Sialidase, mucin-type O-glycans, extracellular, periplasmatic (SIAASE_OGLYCAN3epp)
   Water + sialyl-T antigen -> T antigen (core 1) + N-acetylneuraminate  (periplasm)